BO (cumbof/muODE): 4-coumarate degradation (aerobic)
Organism: an organism or community that the file does not name
6 reactions and 2 genes.

1. 4-Coumarate:CoA ligase (AMP-forming) (rxn01182_c0), EC 6.2.1.12
   ATP + CoA + 4-Coumarate => H+ + AMP + PPi + 4-Coumaroyl-CoA  (cytosol)
   Genes: CP012938_1_2956

2. Caffeate:CoA ligase (AMP-forming) (rxn01427_c0), EC 6.2.1.12
   ATP + CoA + Caffeate => H+ + AMP + PPi + Caffeoyl-CoA  (cytosol)
   Genes: CP012938_1_2956

3. Ferulate:CoA ligase (AMP-forming) (rxn01571_c0), EC 6.2.1.34
   ATP + CoA + Ferulate => H+ + AMP + PPi + Feruloyl-CoA  (cytosol)
   Genes: CP012938_1_2779 or CP012938_1_2956

4. Sinapate:CoA ligase (AMP-forming) (rxn01590_c0), EC 6.2.1.12
   ATP + CoA + Sinapate => H+ + AMP + PPi + Sinapoyl-CoA  (cytosol)
   Genes: CP012938_1_2956

5. trans-Cinnamate:CoA ligase (AMP-forming) (rxn01613_c0), EC 6.2.1.12
   ATP + CoA + (E)-Cinnamate => H+ + AMP + PPi + Cinnamoyl-CoA  (cytosol)
   Genes: CP012938_1_2956

6. 4-coumarate:CoA ligase (AMP-forming) (rxn04437_c0), EC 6.2.1.12
   ATP + CoA + 5-Hydroxyferulate => AMP + PPi + 5-Hydroxyferuloyl-CoA  (cytosol)
   Genes: CP012938_1_2956

Genes: CP012938_1_2956, CP012938_1_2779